One subsystem of bin25_IDBA_re-assembly_contigs.fa_assembly.RAST.mdl (vicru93/Community-scale-metabolic-modelling-in-AD), a genome-scale metabolic model of an organism or community that the file does not name: 5 reactions and 13 genes.
The model file names no subsystems; reactions are grouped by the subsystem or pathway that their identifiers have in BiGG, VMH, KEGG or MetaCyc, so a group may be only a fragment of its pathway.

- H2O [cytosol] + ATP [cytosol] + Cd2+ [cytosol] → ADP [cytosol] + Phosphate [cytosol] + H+ [cytosol] + Cd2+ [extracellular space]. Cadmium-translocating P-type ATPase (EC 3.6.3.3, 3.6.3.46), encoded by bin25_IDBA_re-assembly_contigs.fa_assembly.RAST.CDS.1394 and bin25_IDBA_re-assembly_contigs.fa_assembly.RAST.CDS.1129 and bin25_IDBA_re-assembly_contigs.fa_assembly.RAST.CDS.83. MetaNetX MNXR96495.
- H+ [cytosol] + Na+ [extracellular space] ⇌ H+ [extracellular space] + Na+ [cytosol]. Proton sodium antiport, encoded by (bin25_IDBA_re-assembly_contigs.fa_assembly.RAST.CDS.175_mRNA and bin25_IDBA_re-assembly_contigs.fa_assembly.RAST.CDS.2525 and bin25_IDBA_re-assembly_contigs.fa_assembly.RAST.CDS.2454_mRNA and bin25_IDBA_re-assembly_contigs.fa_assembly.RAST.CDS.2454 and bin25_IDBA_re-assembly_contigs.fa_assembly.RAST.CDS.2525_mRNA and bin25_IDBA_re-assembly_contigs.fa_assembly.RAST.CDS.175) or (bin25_IDBA_re-assembly_contigs.fa_assembly.RAST.CDS.1979_mRNA and bin25_IDBA_re-assembly_contigs.fa_assembly.RAST.CDS.881_mRNA and bin25_IDBA_re-assembly_contigs.fa_assembly.RAST.CDS.881 and bin25_IDBA_re-assembly_contigs.fa_assembly.RAST.CDS.1979). MetaNetX MNXR101803.
- H2O [cytosol] + ATP [cytosol] + Hg2+ [cytosol] → ADP [cytosol] + Phosphate [cytosol] + H+ [cytosol] + Hg2+ [extracellular space]. Mercury (Hg+2) ABC transporter (periplasm), encoded by bin25_IDBA_re-assembly_contigs.fa_assembly.RAST.CDS.1394 and bin25_IDBA_re-assembly_contigs.fa_assembly.RAST.CDS.1129 and bin25_IDBA_re-assembly_contigs.fa_assembly.RAST.CDS.83. MetaNetX MNXR100623.
- H2O [cytosol] + ATP [cytosol] + fe3 [extracellular space] → ADP [cytosol] + Phosphate [cytosol] + H+ [cytosol] + fe3 [cytosol]. ATP phosphohydrolase (ferric-ion-transporting) (EC 3.6.3.30), no gene assigned. Rhea 12333; MetaNetX MNXR99525.
- Enterobactin + fe3 ⇌ Fe-enterochlin in the extracellular space. enterobactin Fe(III) binding (spontaneous), no gene assigned. MetaNetX MNXR135812.

Genes: bin25_IDBA_re-assembly_contigs.fa_assembly.RAST.CDS.1394, bin25_IDBA_re-assembly_contigs.fa_assembly.RAST.CDS.1129, bin25_IDBA_re-assembly_contigs.fa_assembly.RAST.CDS.83, bin25_IDBA_re-assembly_contigs.fa_assembly.RAST.CDS.175_mRNA, bin25_IDBA_re-assembly_contigs.fa_assembly.RAST.CDS.2525, bin25_IDBA_re-assembly_contigs.fa_assembly.RAST.CDS.2454_mRNA, bin25_IDBA_re-assembly_contigs.fa_assembly.RAST.CDS.2454, bin25_IDBA_re-assembly_contigs.fa_assembly.RAST.CDS.2525_mRNA, bin25_IDBA_re-assembly_contigs.fa_assembly.RAST.CDS.175, bin25_IDBA_re-assembly_contigs.fa_assembly.RAST.CDS.1979_mRNA, bin25_IDBA_re-assembly_contigs.fa_assembly.RAST.CDS.881_mRNA, bin25_IDBA_re-assembly_contigs.fa_assembly.RAST.CDS.881, bin25_IDBA_re-assembly_contigs.fa_assembly.RAST.CDS.1979

Subsystem: Inorganic Ion Transport and Metabolism